KBase model GCF_000196255.1: Citrate cycle (TCA cycle)
Organism: Photobacterium profundum SS9
11 reactions and 10 genes.
The model file names no subsystems; reactions are grouped by the subsystem or pathway that their identifiers have in BiGG, VMH, KEGG or MetaCyc, so a group may be only a fragment of its pathway.

- NAD + L-Malate <=> NADH + Oxaloacetate + H+ in the cytosol. (S)-malate:NAD+ oxidoreductase (EC 1.1.1.299, 1.1.1.37), encoded by PBPR_RS02005.
- H2O + Acetyl-CoA + Oxaloacetate => CoA + H+ + Citrate in the cytosol. acetyl-CoA:oxaloacetate C-acetyltransferase (thioester-hydrolysing) (EC 2.3.3.1, 2.3.3.16, 2.3.3.3), encoded by PBPR_RS05300.
- Citrate <=> H2O + cis-Aconitate in the cytosol. citrate hydro-lyase (cis-aconitate-forming) (EC 4.2.1.3, 4.2.1.4), encoded by PBPR_RS16225 or PBPR_RS16225.
- Isocitrate <=> H2O + cis-Aconitate in the cytosol. isocitrate hydro-lyase (cis-aconitate-forming) (EC 4.2.1.3), encoded by PBPR_RS16225 or PBPR_RS16225.
- ATP + CoA + Succinate <=> ADP + Phosphate + Succinyl-CoA in the cytosol. Succinate:CoA ligase (ADP-forming) (EC 6.2.1.5), encoded by PBPR_RS05335 and PBPR_RS05340.
- Succinyl-CoA + Dihydrolipoamide <=> CoA + S-Succinyldihydrolipoamide in the cytosol. succinyl-CoA:enzyme N6-(dihydrolipoyl)lysine S-succinyltransferase (EC 2.3.1.61), encoded by PBPR_RS05330.
- Lipoamide + 3-Carboxy-1-hydroxypropyl-ThPP <=> TPP + S-Succinyldihydrolipoamide in the cytosol. 3-Carboxy-1-hydroxypropyl-ThPP:lipoamde (EC 1.2.4.2), encoded by PBPR_RS05325.
- 2-Oxoglutarate + TPP + H+ => CO2 + 3-Carboxy-1-hydroxypropyl-ThPP in the cytosol. 2-Oxoglutarate:Thiamin diphosphate 2-oxidoreductase(decarboxylating (EC 1.2.4.2), encoded by PBPR_RS05325.
- L-Malate <=> H2O + Fumarate in the cytosol. (S)-malate hydro-lyase (fumarate-forming) (EC 4.2.1.2), encoded by PBPR_RS12255 or PBPR_RS20365.
- NADP + Isocitrate <=> NADPH + H+ + Oxalosuccinate in the cytosol. Isocitrate:NADP+ oxidoreductase (decarboxylating) (EC 1.1.1.42), encoded by PBPR_RS05820.
- H+ + Oxalosuccinate => CO2 + 2-Oxoglutarate in the cytosol. oxalosuccinate carboxy-lyase (2-oxoglutarate-forming) (EC 1.1.1.42, 4.1.1.-), encoded by PBPR_RS05820.